One subsystem of iSyn706 (extrevaro/CYANICA), a genome-scale metabolic model of an organism or community that the file does not name: 10 reactions.

reaction | equation | compartment | EC | gene rule | PMID
beta-D-glucose 1,6-phosphomutase | beta-D-Glucose 1-phosphate -> D-Glucose 6-phosphate | cytoplasm | - | - | -
sucrose:phosphate alpha-D-glucosyltransferase | Phosphate + Sucrose -> D-Glucose 1-phosphate + D-Fructose | cytoplasm | - | - | -
ATP:D-fructose 6-phosphotransferase | ATP + D-Fructose -> ADP + D-Fructose 6-phosphate | cytoplasm | - | - | -
sucrose phosphate synthase | D-Fructose 6-phosphate + UDPglucose -> H+ + UDP + Sucrose 6-phosphate | cytoplasm | 2.4.1.14 | - | -
UTP-glucose-1-phosphate uridylyltransferase | H+ + UTP + D-Glucose 1-phosphate <-> Diphosphate + UDPglucose | cytoplasm | - | - | -
glucose-1-phosphate adenylyltransferase | H+ + ATP + D-Glucose 1-phosphate -> Diphosphate + ADPglucose | cytoplasm | 2.7.7.27 | - | -
glycogen synthase (ADPGlc) | ADPglucose -> H+ + ADP + Glycogen | cytoplasm | 2.4.1.21 | - | -
1,4-alpha-glucan branching enzyme (glycogen -> bglycogen) | Glycogen -> branching glycogen | cytoplasm | 2.4.1.18 | - | -
glycogen phosphorylase | Phosphate + branching glycogen -> D-Glucose 1-phosphate | cytoplasm | 2.4.1.1 | - | -
glycogen phosphorylase | Phosphate + Glycogen -> D-Glucose 1-phosphate | cytoplasm | - | - | -

Subsystem: Starch and sucrose metabolism